palmitoleate biosynthesis I (from (5Z)-dodec-5-enoate) in an organism or community that the file does not name
Subsystem of filtered-Reactions.tbl (DriesClose/Validation-PaRMMoSaHN), a genome-scale metabolic model of an organism or community that the file does not name. It holds 45 reactions and 6 genes.

- H+ + NADH + (2E)-Dodecenoyl-[acp] -> NAD + Dodecanoyl-ACP in the cytosol. Dodecanoyl-[acyl-carrier protein]:malonyl-CoA C-acyltransferase(decarboxylating, oxoacyl- and enoyl-reducing) (EC 1.3.1.9), encoded by KDHFCO_02875 or KDHFCO_09475.
- H+ + Dodecanoyl-ACP + Malonyl-acyl-carrierprotein- -> CO2 + 3-oxotetradecanoyl-acp + ACP in the cytosol. dodecanoyl-[acyl-carrier-protein]:malonyl-[acyl-carrier-protein] C-acyltransferase (decarboxylating) (EC 2.3.1.180), encoded by KDHFCO_09245 or KDHFCO_09265 or KDHFCO_09475.
- (R)-3-Hydroxybutanoyl-[acyl-carrier protein] -> H2O + But-2-enoyl-[acyl-carrier protein] in the cytosol. (3R)-3-Hydroxybutanoyl-[acyl-carrier-protein] hydro-lyase (EC 4.2.1.59, 4.2.1.58, 4.2.1.60, 4.2.1.61), encoded by KDHFCO_02870 or KDHFCO_09235.
- H+ + NADH + But-2-enoyl-[acyl-carrier protein] -> NAD + Butyryl-ACP in the cytosol. Butyryl-[acyl-carrier protein]:malonyl-CoA C-acyltransferase(decarboxylating, oxoacyl- and enoyl-reducing) (EC 1.3.1.9), encoded by KDHFCO_02875 or KDHFCO_09475.
- H+ + Butyryl-ACP + Malonyl-acyl-carrierprotein- -> CO2 + 3-Oxohexanoyl-[acp] + ACP in the cytosol. butyryl-[acyl-carrier protein]:malonyl-[acyl-carrier-protein] C-acyltransferase (decarboxylating) (EC 2.3.1.180), encoded by KDHFCO_09245 or KDHFCO_09265 or KDHFCO_09475.
- (R)-3-Hydroxyacyl-[acyl-carrier protein] <-> H2O + But-2-enoyl-[acyl-carrier protein] in the cytosol. 3-hydroxyacyl-[acyl-carrier-protein] dehydratase (n-C4:0) (EC 4.2.1.59, 4.2.1.58, 4.2.1.60, 4.2.1.61), encoded by KDHFCO_02870 or KDHFCO_09235.
- D-3-Hydroxyhexanoyl-[acp] <-> H2O + (2E)-Hexenoyl-[acp] in the cytosol. (3R)-3-Hydroxybutanoyl-[acyl-carrier-protein] hydro-lyase (EC 4.2.1.59, 4.2.1.58, 4.2.1.60, 4.2.1.61), encoded by KDHFCO_02870 or KDHFCO_09235 or KDHFCO_09475.
- H+ + NADH + (2E)-Hexenoyl-[acp] -> NAD + Hexanoyl-ACP in the cytosol. Hexanoyl-[acyl-carrier protein]:malonyl-CoA C-acyltransferase(decarboxylating, oxoacyl- and enoyl-reducing) (EC 1.3.1.9), encoded by KDHFCO_02875 or KDHFCO_09475.
- H+ + Hexanoyl-ACP + Malonyl-acyl-carrierprotein- -> CO2 + 3-oxooctanoyl-acp + ACP in the cytosol. hexanoyl-[acyl-carrier protein]:malonyl-[acyl-carrier-protein] C-acyltransferase (decarboxylating) (EC 2.3.1.180), encoded by KDHFCO_09245 or KDHFCO_09265 or KDHFCO_09475.
- R-3-hydroxypalmitoyl-acyl-carrierprotein- <-> H2O + (2E)-Hexadecenoyl-[acp] in the cytosol. (3R)-3-Hydroxypalmitoyl-[acyl-carrier-protein] hydro-lyase (EC 4.2.1.59, 4.2.1.58, 4.2.1.60, 4.2.1.61), encoded by KDHFCO_02870 or KDHFCO_09235 or KDHFCO_09475.
- H+ + NADH + (2E)-Hexadecenoyl-[acp] -> NAD + hexadecanoyl-acp in the cytosol. Hexadecanoyl-[acyl-carrier protein]:malonyl-CoA C-acyltransferase(decarboxylating, oxoacyl- and enoyl-reducing) (EC 1.3.1.9), encoded by KDHFCO_02875 or KDHFCO_09475.
- H+ + NADH + (2E)-Hexadecenoyl-[acp] -> NAD + Palmitoyl-ACP in the cytosol. trans hexadecenoyl-[acp] reductase (EC 1.3.1.9), encoded by KDHFCO_02875.
- H+ + Malonyl-acyl-carrierprotein- + Palmitoyl-ACP -> CO2 + ACP + 3-Oxooctadecanoyl-[acyl-carrier protein] in the cytosol. 3-oxoacyl-[acyl-carrier-protein] synthase (n-C18:0) (EC 2.3.1.179, 2.3.1.41), encoded by KDHFCO_09245.
- (R)-3-Hydroxydecanoyl-[acyl-carrier protein] <-> H2O + (2E)-Decenoyl-[acp] in the cytosol. (3R)-3-Hydroxybutanoyl-[acyl-carrier-protein] hydro-lyase (EC 4.2.1.59, 4.2.1.58, 4.2.1.60, 4.2.1.61), encoded by KDHFCO_02870 or KDHFCO_09235 or KDHFCO_09475.
- H+ + NADH + (2E)-Decenoyl-[acp] -> NAD + Decanoyl-ACP in the cytosol. Decanoyl-[acyl-carrier protein]:malonyl-CoA C-acyltransferase(decarboxylating, oxoacyl- and enoyl-reducing) (EC 1.3.1.9), encoded by KDHFCO_02875 or KDHFCO_09475.
- H+ + Decanoyl-ACP + Malonyl-acyl-carrierprotein- -> CO2 + 3-oxododecanoyl-acp + ACP in the cytosol. Decanoyl-[acyl-carrier protein]:malonyl-[acyl-carrier-protein] C-acyltransferase (decarboxylating) (EC 2.3.1.180), encoded by KDHFCO_09245 or KDHFCO_09265 or KDHFCO_09475.
- (R)-3-Hydroxyoctanoyl-[acyl-carrier protein] -> H2O + (2E)-Octenoyl-[acp] in the cytosol. (3R)-3-Hydroxybutanoyl-[acyl-carrier-protein] hydro-lyase (EC 4.2.1.59, 4.2.1.58, 4.2.1.60, 4.2.1.61), encoded by KDHFCO_02870 or KDHFCO_09235 or KDHFCO_09475.
- H+ + NADH + (2E)-Octenoyl-[acp] -> NAD + Octanoyl-ACP in the cytosol. Octanoyl-[acyl-carrier protein]:malonyl-CoA C-acyltransferase(decarboxylating, oxoacyl- and enoyl-reducing) (EC 1.3.1.9), encoded by KDHFCO_02875 or KDHFCO_09475.
- H+ + Octanoyl-ACP + Malonyl-acyl-carrierprotein- -> CO2 + 3-oxodecanoyl-acp + ACP in the cytosol. Octanoyl-[acyl-carrier protein]:malonyl-[acyl-carrier-protein] C-acyltransferase (decarboxylating) (EC 2.3.1.180), encoded by KDHFCO_09245 or KDHFCO_09265 or KDHFCO_09475.
- HMA <-> H2O + (2E)-Tetradecenoyl-[acp] in the cytosol. (3R)-3-Hydroxypalmitoyl-[acyl-carrier-protein] hydro-lyase (EC 4.2.1.59, 4.2.1.58, 4.2.1.60, 4.2.1.61), encoded by KDHFCO_02870 or KDHFCO_09235 or KDHFCO_09475.
- H+ + NADH + (2E)-Tetradecenoyl-[acp] -> NAD + Myristoyl-ACP in the cytosol. Tetradecanoyl-[acyl-carrier protein]:malonyl-CoA C-acyltransferase(decarboxylating, oxoacyl- and enoyl-reducing) (EC 1.3.1.9), encoded by KDHFCO_02875 or KDHFCO_09475.
- H+ + Myristoyl-ACP + Malonyl-acyl-carrierprotein- -> CO2 + 3-oxohexadecanoyl-acp + ACP in the cytosol. Tetradecanoyl-[acyl-carrier protein]:malonyl-[acyl-carrier-protein] C-acyltransferase (decarboxylating) (EC 2.3.1.180), encoded by KDHFCO_09245 or KDHFCO_09265 or KDHFCO_09475.
- H+ + NADH + trans-2,3-Dehydroacyl-[acyl-carrier protein] -> NAD + Acyl-[acyl-carrier protein] in the cytosol. acyl-[acyl-carrier-protein]:NAD+ oxidoreductase (EC 1.3.1.9), encoded by KDHFCO_02875.
- R-3-hydroxypalmitoyl-acyl-carrierprotein- <-> H2O + 2-Hexadecenoyl-[acyl-carrier protein] in the cytosol. (3R)-3-Hydroxypalmitoyl-[acyl-carrier protein] hydro-lyase (EC 4.2.1.59, 4.2.1.58, 4.2.1.60, 4.2.1.61), encoded by KDHFCO_02870 or KDHFCO_09235.
- H+ + NADH + (2E)-Octadecenoyl-[acp] -> NAD + Stearoyl-[acyl-carrier protein] in the cytosol. rxn07579 (EC 1.3.1.9), encoded by KDHFCO_02875.
- (R)-3-hydroxy-cis-dodec-5-enoyl-[acyl-carrier protein] -> H2O + trans-3-cis-5-dodecenoyl-[acyl-carrier protein] in the cytosol. 3-hydroxyacyl-[acyl-carrier-protein] dehydratase (n-C12:1) (EC 4.2.1.59, 4.2.1.58, 4.2.1.60, 4.2.1.61), encoded by KDHFCO_02870 or KDHFCO_09235.
- H+ + NADH + trans-3-cis-5-dodecenoyl-[acyl-carrier protein] <-> NAD + cis-dodec-5-enoyl-[acyl-carrier protein] in the cytosol. enoyl-[acyl-carrier-protein] reductase (NADH) (n-C12:1) (EC 1.3.1.9), encoded by KDHFCO_02875.
- H+ + Malonyl-acyl-carrierprotein- + cis-dodec-5-enoyl-[acyl-carrier protein] -> CO2 + ACP + 3-oxo-cis-myristol-7-eoyl-[acyl-carrier protein] in the cytosol. 3-oxoacyl-[acyl-carrier-protein] synthase (n-C14:1) (EC 2.3.1.179, 2.3.1.41), encoded by KDHFCO_09245.
- (R)-3-hydroxy-cis-myristol-7-eoyl-[acyl-carrier protein] -> H2O + trans-3-cis-7-myristoleoyl-[acyl-carrier protein] in the cytosol. 3-hydroxyacyl-[acyl-carrier-protein] dehydratase (n-C14:1) (EC 4.2.1.59, 4.2.1.58, 4.2.1.60, 4.2.1.61), encoded by KDHFCO_02870 or KDHFCO_09235.
- H+ + NADH + trans-3-cis-7-myristoleoyl-[acyl-carrier protein] <-> NAD + Tetradecenoyl-ACP in the cytosol. enoyl-[acyl-carrier-protein] reductase (NADH) (n-C14:1) (EC 1.3.1.9), encoded by KDHFCO_02875.
- H+ + Malonyl-acyl-carrierprotein- + Tetradecenoyl-ACP -> CO2 + ACP + 3-oxo-cis-palm-9-eoyl-[acyl-carrier protein] in the cytosol. 3-oxoacyl-[acyl-carrier-protein] synthase (n-C16:1) (EC 2.3.1.179, 2.3.1.41), encoded by KDHFCO_09245.
- (R)-3-hydroxy-cis-palm-9-eoyl-[acyl-carrier protein] -> H2O + trans-3-cis-9-palmitoleoyl-[acyl-carrier protein] in the cytosol. 3-hydroxyacyl-[acyl-carrier-protein] dehydratase (n-C16:1) (EC 4.2.1.59, 4.2.1.58, 4.2.1.60, 4.2.1.61), encoded by KDHFCO_02870 or KDHFCO_09235.
- H+ + NADH + trans-3-cis-9-palmitoleoyl-[acyl-carrier protein] <-> NAD + Hexadecenoyl-ACP in the cytosol. enoyl-[acyl-carrier-protein] reductase (NADH) (n-C16:1) (EC 1.3.1.9), encoded by KDHFCO_02875.
- H+ + Malonyl-acyl-carrierprotein- + Hexadecenoyl-ACP -> CO2 + ACP + 3-oxo-cis-vacc-11-enoyl-[acyl-carrier protein] in the cytosol. 3-oxoacyl-[acyl-carrier-protein] synthase (n-C18:1) (EC 2.3.1.179, 2.3.1.41), encoded by KDHFCO_09245.
- R-3-Hydroxyoctadecanoyl-acyl-carrierprotein- -> H2O + trans-octadec-2-enoyl-[acyl-carrier protein] in the cytosol. 3-hydroxyacyl-[acyl-carrier-protein] dehydratase (n-C18:0) (EC 4.2.1.59, 4.2.1.58, 4.2.1.60, 4.2.1.61), encoded by KDHFCO_02870 or KDHFCO_09235.
- (R)-3-hydroxy-cis-vacc-11-enoyl-[acyl-carrier protein] -> H2O + trans-3-cis-11-vacceoyl-[acyl-carrier protein] in the cytosol. 3-hydroxyacyl-[acyl-carrier-protein] dehydratase (n-C18:1) (EC 4.2.1.59, 4.2.1.58, 4.2.1.60, 4.2.1.61), encoded by KDHFCO_02870 or KDHFCO_09235.
- H+ + NADH + trans-3-cis-11-vacceoyl-[acyl-carrier protein] <-> NAD + Octadecenoyl-ACP in the cytosol. enoyl-[acyl-carrier-protein] reductase (NADH) (n-C18:1) (EC 1.3.1.9), encoded by KDHFCO_02875.
- H+ + Malonyl-acyl-carrierprotein- + cis-dec-3-enoyl-[acyl-carrier protein] -> CO2 + ACP + 3-oxo-cis-dodec-5-enoyl-[acyl-carrier protein] in the cytosol. 3-oxoacyl-[acyl-carrier-protein] synthase (n-C12:1) (EC 2.3.1.179, 2.3.1.41), encoded by KDHFCO_09245.
- 12 H+ + 8 NADPH + 4 Malonyl-acyl-carrierprotein- + Iso-C6:0 ACP -> 4 H2O + 4 CO2 + 8 NADP + 4 ACP + Iso-C14:0 ACP in the cytosol. b-ketoacyl synthetase (Iso-C14:0) (EC 2.3.1.179, 2.3.1.41), encoded by KDHFCO_09245.
- 12 H+ + 8 NADPH + 4 Malonyl-acyl-carrierprotein- + Iso-C7:0 ACP -> 4 H2O + 4 CO2 + 8 NADP + 4 ACP + iso-C15:0 ACP in the cytosol. b-ketoacyl synthetase (Iso-C15:0) (EC 2.3.1.179, 2.3.1.41), encoded by KDHFCO_09245.
- 15 H+ + 10 NADPH + 5 Malonyl-acyl-carrierprotein- + Fatty Acid (n-C5:0 ACP) -> 5 H2O + 5 CO2 + 10 NADP + 5 ACP + pentadecanoyl-ACP (n-C15:0ACP) in the cytosol. b-ketoacyl synthetase (C15:0) (EC 2.3.1.179, 2.3.1.41), encoded by KDHFCO_09245.
- 15 H+ + 10 NADPH + 5 Malonyl-acyl-carrierprotein- + Iso-C6:0 ACP -> 5 H2O + 5 CO2 + 10 NADP + 5 ACP + Iso-C16:0 ACP in the cytosol. b-ketoacyl synthetase (Iso-C16:0) (EC 2.3.1.179, 2.3.1.41), encoded by KDHFCO_09245.
- 18 H+ + 12 NADPH + 6 Malonyl-acyl-carrierprotein- + Fatty Acid (n-C5:0 ACP) -> 6 H2O + 6 CO2 + 12 NADP + 6 ACP + heptadecanoyl-ACP (n-C17:0ACP) in the cytosol. b-ketoacyl synthetase (C17:0) (EC 2.3.1.179, 2.3.1.41), encoded by KDHFCO_09245.
- H+ + Malonyl-acyl-carrierprotein- -> CO2 + Acetyl-ACP in the cytosol. MALONYL-ACPDECARBOX-RXN (EC 2.3.1.179, 2.3.1.41), encoded by KDHFCO_09245.
- H+ + Malonyl-acyl-carrierprotein- + Acetyl-ACP -> CO2 + Acetoacetyl-ACP + ACP in the cytosol. Acyl-[acyl-carrier-protein]:malonyl-[acyl-carrier-protein] C-acyltransferase (decarboxylating) (EC 2.3.1.180), encoded by KDHFCO_09245 or KDHFCO_09265 or KDHFCO_09475.